Heme synthesis in Streptococcus mutans TCI 123
Subsystem of AGORA2 Streptococcus mutans TCI 123, a genome-scale metabolic model of Streptococcus mutans TCI 123, version 2.01. It holds 7 reactions and 2 genes.

1. Ferrochelatase, Cytosol (FCLTc)
   Fe2+ + Protoporphyrin → 2 H+ + Protoheme  (cytosol)
   Genes: K73_RS0109220

2. glutamate-1-semialdehyde aminotransferase (G1SAT), EC 5.4.3.8
   L-Glutamate 1-semialdehyde ⇌ 5-Amino-4-oxopentanoate  (cytosol)

3. Porphobilinogen Synthase (PPBNGS), EC 4.2.1.24
   2 5-Amino-4-oxopentanoate → 2 H2O + H+ + Porphobilinogen  (cytosol)

4. Hydroxymethylbilane Synthase (HMBS), EC 2.5.1.61, 4.3.1.8
   H2O + 4 Porphobilinogen → Hydroxymethylbilane + 4 Ammonium  (cytosol)

5. Uroporphyrinogen-Iii Synthase (UPP3S), EC 4.2.1.75
   Hydroxymethylbilane → H2O + Uroporphyrinogen III  (cytosol)

6. Uroporphyrinogen Decarboxylase (Uroporphyrinogen Iii) (UPPDC1), EC 4.1.1.37
   4 H+ + Uroporphyrinogen III → 4 CO2 + Coproporphyrinogen III  (cytosol)

7. Coproporphyrinogen Oxidase (O2 Required) (CPPPGO), EC 1.3.3.3
   Coproporphyrinogen III + 2 H+ + O2 → 2 CO2 + 2 H2O + Protoporphyrinogen IX  (cytosol)
   Genes: K73_RS0106345